AGORA2 Klebsiella pneumoniae subsp pneumoniae KPNIH20: genome-scale metabolic model of Klebsiella pneumoniae subsp pneumoniae KPNIH20 (version 2.01)
AGORA2 reconstructs the metabolism of human-associated microbes: drafts from KBase/ModelSEED refined with the DEMETER pipeline (Heinken et al. 2023, PMID 36658342).

The model has 2601 reactions, 2348 metabolites and 1734 genes. Metabolites by compartment: cytoplasm 1878, extracellular 235, periplasm 235.
Reactions are grouped by the subsystem they have in other AGORA2 strains.

Subsystems (reactions, genes):
- Transport, periplasmatic: 490, 0
- Exchange/demand reaction: 253, 116
- Glycerophospholipid metabolism: 211, 89
- Fatty acid synthesis: 137, 21
- Nucleotide interconversion: 84, 72
- Xenobiotics metabolism: 68, 59
- Arginine and proline metabolism: 46, 97
- Cell wall biosynthesis: 39, 42
- Pyruvate metabolism: 38, 88
- Vitamin B12 metabolism: 38, 35
- Valine, leucine, and isoleucine metabolism: 37, 52
- Glycolysis/gluconeogenesis: 37, 97
- Methionine and cysteine metabolism: 36, 55
- Pentose and glucuronate interconversions: 34, 68
- Respiration: 32, 19
- Pentose phosphate pathway: 31, 64
- Lipopolysaccharide biosynthesis: 30, 32
- Phenylalanine metabolism: 29, 58
- Folate metabolism: 29, 40
- Glycine, serine, alanine, and threonine metabolism: 29, 58
- Fructose and mannose metabolism: 28, 64
- Starch and sucrose metabolism: 26, 35
- Flavonoid, isoflavonoid, and polyphenol metabolism: 26, 26
- Citric acid cycle: 25, 42
- NAD metabolism: 24, 33
- Ubiquinone and other terpenoid-quinone biosynthesis: 23, 17
- Lysine metabolism: 23, 30
- Pyrimidine synthesis: 23, 22
- Tyrosine metabolism: 22, 57
- Fatty acid oxidation: 20, 31
- Benzoate degradation: 19, 27
- Glyoxylate and dicarboxylate metabolism: 19, 48
- Biotin metabolism: 19, 16
- Histidine metabolism: 19, 34
- Terpenoid backbone biosynthesis: 19, 18
- Pyrimidine catabolism: 18, 26
- Miscellaneous: 18, 43
- Peptide metabolism: 18, 8
- Inositol phosphate metabolism: 17, 22
- Tryptophan metabolism: 16, 34
- Aminosugar metabolism: 16, 27
- Vitamin B2 metabolism: 16, 23
- Propanoate metabolism: 15, 44
- Butanoate metabolism: 15, 26
- Vitamin B6 metabolism: 15, 28
- Purine catabolism: 15, 22
- Thiamine metabolism: 15, 24
- Galactose metabolism: 15, 26
- Alanine and aspartate metabolism: 14, 29
- Glutathione metabolism: 13, 27
- Drug metabolism: 13, 4
- Purine synthesis: 13, 14
- CoA synthesis: 12, 12
- Sulfur metabolism: 12, 27
- Sphingolipid metabolism: 12, 14
- Glutamate metabolism: 11, 16
- Fluorobenzoate degradation: 10, 4
- Plant polysaccharide degradation: 10, 9
- N-glycan degradation: 10, 16
- Aminobenzoate degradation: 9, 15
- Heme synthesis: 9, 10
- Ascorbate and aldarate metabolism: 8, 18
- Transport: 8, 0
- Beta-alanine metabolism: 8, 29
- Urea cycle: 8, 18
- Methane metabolism: 7, 10
- Steroid metabolism: 7, 10
- Nucleotide sugar metabolism: 6, 17
- Cholesterol metabolism: 6, 11
- Vitamin A metabolism: 6, 20
- Unassigned: 6, 14
- Others: 5, 11
- O-glycan degradation: 5, 7
- Nitrogen metabolism: 5, 4
- Selenoamino acid metabolism: 5, 9
- Naphthalene degradation: 5, 3
- Nucleotide salvage pathway: 4, 6
- Phenylpropanoid biosynthesis: 4, 2
- Squalene and cholesterol synthesis: 4, 9
- Zeatin biosynthesis: 3, 4
- Tetrahydrobiopterin metabolism: 3, 2
- Bile acid metabolism: 3, 3
- Geraniol degradation: 3, 10
- Fatty acid biosynthesis: 3, 3
- Taurine and hypotaurine metabolism: 3, 7
- ROS detoxification: 3, 6
- Biosynthesis of 12-, 14- and 16-membered macrolides: 2, 1
- Polycyclic aromatic hydrocarbon degradation: 2, 1
- Toluene degradation: 2, 4
- Atrazine degradation: 2, 2
- Oxidative phosphorylation: 2, 5
- Cyanoamino acid metabolism: 2, 5
- Biosynthesis of siderophore group nonribosomal peptides: 2, 5
- Nicotine degradation: 2, 2
- Exchange and demand reactions: 2, 0
- Diterpenoid biosynthesis: 2, 1
- tRNA Charging: 2, 3
- Xylene degradation: 2, 1
- Histone phosphorylation: 2, 5
- Limonene and pinene degradation: 2, 5
- CoA catabolism: 2, 5
- Carbon fixation pathways in prokaryotes: 1, 3
- alpha-Linolenic acid metabolism: 1, 1
- Tropane, piperidine and pyridine alkaloid biosynthesis: 1, 1
- Glycine, serine and threonine metabolism: 1, 1
- Phosphonate and phosphinate metabolism: 1, 1
- Ether lipid metabolism: 1, 1
- Stilbene, coumarine and lignin synthesis: 1, 1
- Transport, extracellular: 1, 0
- C5-branched dibasic acid metabolism: 1, 2
- Heparan sulfate degradation: 1, 3
- Inorganic ion metabolism: 1, 1
- Glycosphingolipid metabolism: 1, 4
- Arachidonic acid metabolism: 1, 3
- Primary amine metabolism: 1, 1
- D-Arginine and D-ornithine metabolism: 1, 1
- Oxalate metabolism: 1, 1
- Aminophosphonate metabolism: 1, 2
- Lipoate metabolism: 1, 3
- Phosphatidylinositol phosphate metabolism: 1, 1
- Carbon fixation in photosynthetic organisms: 1, 1
- Isoquinoline alkaloid biosynthesis: 1, 1
- Bile acid synthesis: 1, 14
- Reactions with no subsystem: 1, 0